Path2Models BMID000000141288: Lysine degradation
Organism: Eubacterium eligens (strain ATCC 27750 / VPI C15-48)
7 reactions and 6 genes.
The model assigns no subsystems; reactions are grouped by the KEGG pathway of their KEGG reaction, so a group may be only a fragment of its pathway. Arrows are two-way because the pipeline did not curate directions.

- H2O + L-saccharopine + NADP(+) <-> H(+) + 2-oxoglutarate + NADPH + L-lysinium(1+) in the intracellular. N6-(L-1,3-Dicarboxypropyl)-L-lysine:NADP+ oxidoreductase (L-lysine-forming) (EC 1.5.1.7, 1.5.1.8), encoded by EUBELI_RS06895 [EUBELI_01424].
- H2O + L-saccharopine + NAD(+) <-> H(+) + NADH(2-) + 2-oxoglutarate + L-lysinium(1+) in the intracellular. N6-(L-1,3-Dicarboxypropyl)-L-lysine:NAD+ oxidoreductase (L-lysine-forming) (EC 1.5.1.7), encoded by EUBELI_RS06895 [EUBELI_01424].
- H(+) + L-lysinium(1+) <-> CO(2) + cadaverine in the intracellular. L-lysine carboxy-lyase (cadaverine-forming) (EC 4.1.1.18), encoded by MetaCyc_GH1N_23_MONOMER or MetaCyc_GH1N_1426_MONOMER.
- H2O + NAD(+) + 4-trimethylammoniobutanal <-> 2 H(+) + NADH(2-) + 4-(trimethylammonio)butanoate in the intracellular. 4-Trimethylammoniobutanal:NAD+ 1-oxidoreductase (EC 1.2.1.3, 1.2.1.47), encoded by EUBELI_RS02065 [EUBELI_00427].
- H(+) + NADH(2-) + acetoacetyl-CoA(4-) <-> (S)-3-hydroxybutanoyl-CoA(4-) + NAD(+) in the intracellular. (S)-3-Hydroxybutanoyl-CoA:NAD+ oxidoreductase (EC 1.1.1.157, 1.1.1.211, 1.1.1.35), encoded by EUBELI_RS07945 [EUBELI_01653].
- H2O + crotonoyl-CoA(4-) <-> (S)-3-hydroxybutanoyl-CoA(4-) in the intracellular. (S)-3-Hydroxybutanoyl-CoA hydro-lyase (EC 4.2.1.-, 4.2.1.116, 4.2.1.17, 4.2.1.55), no gene assigned.
- H2O + L-saccharopine + NAD(+) <-> H(+) + NADH(2-) + allysine zwitterion + L-glutamate in the intracellular. N6-(L-1,3-Dicarboxypropyl)-L-lysine:NAD+ oxidoreductase (EC 1.5.1.9), encoded by MetaCyc_GH1N_1424_MONOMER.